Stickland Reaction in an organism or community that the file does not name
Subsystem of SRR9205796.asm1 (Gibbons-Lab/2021_microbiome_course_data), a genome-scale metabolic model of an organism or community that the file does not name. It holds 3 reactions and 2 genes.
The model file names no subsystems; reactions are grouped by the subsystem or pathway that their identifiers have in BiGG, VMH, KEGG or MetaCyc, so a group may be only a fragment of its pathway.

1. Branched-chain-amino-acid transaminase
   (S)-3-Methyl-2-oxopentanoate + L-Glutamate <-> 2-Oxoglutarate + L-Isoleucine  (cytosol)
   Genes: k141_38_59

2. OIVD2E
   (S)-3-Methyl-2-oxopentanoate + CoA + 4 H+ + NAD+ -> CO2 + 2-methylbutanoyl-CoA + NADH  (cytosol)

3. VOR2bE
   3-Methyl-2-oxobutanoate + CoA + Oxidized ferredoxin -> CO2 + Reduced ferredoxin + H+ + Isobutyryl-CoA  (cytosol)
   Genes: k141_18_49

Genes: k141_38_59, k141_18_49